Nicotinate and nicotinamide metabolism - Bacillus sp. A260
KEGG pathway baaz00760
Organism: Bacillus sp. A260 (Prokaryotes > Bacteria > Bacilli > Bacillus)
Projected from a reference pathway through KEGG orthologs, so not all of it need apply to this organism.
Only part of this genome's gene assignments is listed here.
Class: Metabolism > Metabolism of cofactors and vitamins

NAD biosynthesis, aspartate => quinolinate => NAD (module M00115, partly present):
Step 1: L-Aspartate => Iminoaspartate. Reaction R00481 or R07410 or R07407.
Step 2: Iminoaspartate => Quinolinate. Quinolinate + 2 H2O + Orthophosphate <=> Iminoaspartate + Glycerone phosphate (R04292, EC 2.5.1.72). Catalysed by quinolinate synthase: nadA (GD442_21715).
Step 3: Quinolinate => Nicotinate D-ribonucleotide. Nicotinate D-ribonucleotide + Diphosphate + CO2 <=> Quinolinate + 5-Phospho-alpha-D-ribose 1-diphosphate (R03348, EC 2.4.2.19). Catalysed by nicotinate-nucleotide pyrophosphorylase (carboxylating): nadC (GD442_21720).
Step 4: Nicotinate D-ribonucleotide <=> Deamino-NAD+. ATP + Nicotinate D-ribonucleotide <=> Diphosphate + Deamino-NAD+ (R03005, EC 2.7.7.18). Catalysed by nicotinate-nucleotide adenylyltransferase: nadD (GD442_21250).
Step 5: Deamino-NAD+ => NAD+. ATP + Deamino-NAD+ + Ammonia <=> AMP + Diphosphate + NAD+ (R00189, EC 6.3.1.5). Catalysed by NAD+ synthase: nadE (GD442_09415).

Further reactions:
  Succinate semialdehyde => Succinate. Succinate semialdehyde + NAD+ + H2O <=> Succinate + NADH + H+ (R00713, EC 1.2.1.16). Catalysed by succinate-semialdehyde dehydrogenase / glutarate-semialdehyde dehydrogenase: gabD (GD442_01865).
  Succinate semialdehyde => Succinate. Succinate semialdehyde + NADP+ + H2O <=> Succinate + NADPH + H+ (R00714, EC 1.2.1.16, 1.2.1.79). Catalysed by succinate-semialdehyde dehydrogenase / glutarate-semialdehyde dehydrogenase: gabD.
  Nicotinate D-ribonucleotide <=> Nicotinate. Nicotinate D-ribonucleotide + Diphosphate + ADP + Orthophosphate <=> Nicotinate + 5-Phospho-alpha-D-ribose 1-diphosphate + ATP + H2O + H+ (R01724, EC 6.3.4.21). Catalysed by nicotinate phosphoribosyltransferase: GD442_23015.
  Nicotinate D-ribonucleoside <=> Nicotinate. Nicotinate D-ribonucleoside + Orthophosphate <=> Nicotinate + alpha-D-Ribose 1-phosphate + H+ (R02295, EC 2.4.2.1). Catalysed by purine-nucleoside phosphorylase: deoD (GD442_07140).
  Nicotinamide D-ribonucleotide <=> NAD+. ATP + Nicotinamide D-ribonucleotide <=> Diphosphate + NAD+ (R00137, EC 2.7.7.18). Catalysed by nicotinate-nucleotide adenylyltransferase: nadD.
  Nicotinamide-beta-riboside <=> Nicotinamide. Nicotinamide-beta-riboside + Orthophosphate <=> Nicotinamide + alpha-D-Ribose 1-phosphate (R02294, EC 2.4.2.1). Catalysed by purine-nucleoside phosphorylase: deoD.
